Valine, leucine and isoleucine degradation in Campylobacter concisus
Subsystem of 199.901 (emmamglass/PATHGENN), a genome-scale metabolic model of Campylobacter concisus. It holds 9 reactions and 4 genes.
The model file names no subsystems; reactions are grouped by the subsystem or pathway that their identifiers have in BiGG, VMH, KEGG or MetaCyc, so a group may be only a fragment of its pathway.
The model names genes by KEGG entries, such as cco:CCC13826_2109. These are probably homologs, not this organism's own genes.

- L-Valine + 2-Oxoglutarate ⇌ 3-Methyl-2-oxobutanoate + L-Glutamate in the cytosol. Valine Transaminase (EC 2.6.1.42, 2.6.1.6), encoded by cco:CCC13826_2109.
- L-Isoleucine + 2-Oxoglutarate ⇌ 3MOP + L-Glutamate in the cytosol. Isoleucine Transaminase (EC 2.6.1.42), encoded by cco:CCC13826_2109.
- L-Leucine + 2-Oxoglutarate ⇌ 4MOP + L-Glutamate in the cytosol. BRANCHED-CHAINAMINOTRANSFERLEU-RXN (EC 2.6.1.42, 2.6.1.6, 2.6.1.67), encoded by cco:CCC13826_2109.
- TPP + H+ + 4MOP ⇌ 3-Methyl-1-hydroxybutyl-TPP + CO2 in the cytosol. 3-methyl-2-oxobutanoate dehydrogenase, 4-Methyl-2-oxopentanoate transforming (EC 1.2.4.4), encoded by sfc:Spiaf_2502.
- TPP + H+ + 3MOP ⇌ 2-Methyl-1-hydroxybutyl-TPP + CO2 in the cytosol. 3-methyl-2-oxobutanoate dehydrogenase, 3-Methyl-2-oxopentanoate transforming (EC 1.2.4.4), encoded by sfc:Spiaf_2502.
- TPP + H+ + 3-Methyl-2-oxobutanoate ⇌ CO2 + 2-Methyl-1-hydroxypropyl-TPP in the cytosol. 3-methyl-2-oxobutanoate dehydrogenase (EC 1.2.4.4), encoded by sfc:Spiaf_2502.
- 2-Methyl-1-hydroxypropyl-TPP + Lipoamide ⇌ TPP + S-(2-Methylpropionyl)-dihydrolipoamide in the cytosol. 3-methyl-2-oxobutanoate dehydrogenase, 2-Methyl-1-hydroxypropyl-ThPP transforming (EC 1.2.4.4), encoded by sfc:Spiaf_2502.
- 3-Oxo-2-methylpropanoate + H2O + NAD ⇌ Methylmalonate + NADH + 2 H+ in the cytosol. (S)-Methylmalonate semialdehyde:NAD+ oxidoreductase (EC 1.2.1.3), encoded by cco:CCC13826_1326.
- Isovaleryl-CoA + FAD ⇌ Dimethylacryloyl-CoA + FADH2 in the cytosol. Isovaleryl-Coa Dehydrogenase (EC 1.3.8.4, 1.3.99.10, 1.3.99.3), encoded by psyt:DSAG12_01122.